Biosynthesis of amino acids - Bathycoccus prasinos
KEGG pathway bpg01230
Organism: Bathycoccus prasinos (Eukaryotes > Plants > Green algae > Mamiellophyceae)
Genes are placed on KEGG's reference pathway by orthology. The organism may not use every step.
Class: Pathway map

This map presents a modular architecture of the biosynthesis pathways of twenty amino acids, which may be viewed as consisting of the core part and its extensions. The core part is the KEGG module for conversion of three-carbon compounds from glyceraldehyde-3P to pyruvate, together with the pathways around serine and glycine. This KEGG module is the most conserved one in the KEGG MODULE database and is found in almost all the completely sequenced genomes. The extensions are the pathways containing the reaction modules RM001, RM033, RM032, and RM002 for biosynthesis of branched-chain amino acids (left) and basic amino acids (bottom), and the pathways for biosynthesis of histidine and aromatic amino acids (top right). It is interesting to note that the so-called essential amino acids that cannot be synthesized in human and other organisms generally appear in these extensions. Furthermore, the bottom extension of basic amino acids appears to be most divergent containing multiple pathways for lysine biosynthesis and multiple gene sets for arginine biosynthesis.

## Methionine biosynthesis, aspartate => homoserine => methionine (module M00017, complete in this genome)
1. L-Aspartate => 4-Phospho-L-aspartate. ATP + L-Aspartate <=> ADP + 4-Phospho-L-aspartate (R00480, EC 2.7.2.4). Catalysed by aspartate kinase: Bathy01g01500; bifunctional aspartokinase / homoserine dehydrogenase 1: Bathy10g00930.
2. 4-Phospho-L-aspartate => L-Aspartate 4-semialdehyde. L-Aspartate 4-semialdehyde + Orthophosphate + NADP+ <=> 4-Phospho-L-aspartate + NADPH + H+ (R02291, EC 1.2.1.11). Catalysed by aspartate-semialdehyde dehydrogenase: Bathy01g02460.
3. L-Aspartate 4-semialdehyde => L-Homoserine. L-Homoserine + NAD+ <=> L-Aspartate 4-semialdehyde + NADH + H+ (R01773, EC 1.1.1.3). Catalysed by bifunctional aspartokinase / homoserine dehydrogenase 1: Bathy10g00930. Alternatively: L-Homoserine + NADP+ <=> L-Aspartate 4-semialdehyde + NADPH + H+ (R01775, EC 1.1.1.3). Catalysed by bifunctional aspartokinase / homoserine dehydrogenase 1: Bathy10g00930.
4. L-Homoserine => O-Succinyl-L-homoserine. Reaction R01777. No gene is listed for this step.
5. O-Succinyl-L-homoserine => L-Cystathionine. O-Succinyl-L-homoserine + L-Cysteine <=> L-Cystathionine + Succinate (R03260, EC 2.5.1.48). Catalysed by cystathionine gamma-synthase: Bathy10g03490.
6. From the product of step 3: L-Homoserine => O-Phospho-L-homoserine. ATP + L-Homoserine <=> ADP + O-Phospho-L-homoserine (R01771, EC 2.7.1.39). Catalysed by homoserine kinase: Bathy08g02040.
7. O-Phospho-L-homoserine => L-Cystathionine. O-Phospho-L-homoserine + L-Cysteine <=> L-Cystathionine + Orthophosphate (R13363, EC 2.5.1.160). Catalysed by plant cystathionine gamma-synthase: Bathy10g03490.
8. L-Cystathionine => L-Homocysteine. L-Cystathionine + H2O <=> L-Homocysteine + Ammonia + Pyruvate (R01286, EC 4.4.1.13). Catalysed by cysteine-S-conjugate beta-lyase: Bathy10g01910.
9. L-Homocysteine => L-Methionine. 5-Methyltetrahydrofolate + L-Homocysteine <=> Tetrahydrofolate + L-Methionine (R00946, EC 2.1.1.13). Catalysed by 5-methyltetrahydrofolate--homocysteine methyltransferase: Bathy07g01400.

## Shikimate pathway, phosphoenolpyruvate + erythrose-4P => chorismate (module M00022, complete in this genome)
1. Phosphoenolpyruvate + D-Erythrose 4-phosphate => 2-Dehydro-3-deoxy-D-arabino-heptonate 7-phosphate. Phosphoenolpyruvate + D-Erythrose 4-phosphate + H2O <=> 2-Dehydro-3-deoxy-D-arabino-heptonate 7-phosphate + Orthophosphate (R01826, EC 2.5.1.54). Catalysed by 3-deoxy-7-phosphoheptulonate synthase: Bathy05g03500.
2. 2-Dehydro-3-deoxy-D-arabino-heptonate 7-phosphate => 3-Dehydroquinate. 2-Dehydro-3-deoxy-D-arabino-heptonate 7-phosphate <=> 3-Dehydroquinate + Orthophosphate (R03083, EC 4.2.3.4). Catalysed by 3-dehydroquinate synthase: Bathy14g03440.
3. 3-Dehydroquinate => 3-Dehydroshikimate. 3-Dehydroquinate <=> 3-Dehydroshikimate + H2O (R03084, EC 4.2.1.10). Catalysed by 3-dehydroquinate dehydratase / shikimate dehydrogenase: Bathy07g01610.
4. 3-Dehydroshikimate => Shikimate. Shikimate + NADP+ <=> 3-Dehydroshikimate + NADPH + H+ (R02413, EC 1.1.1.25). Catalysed by 3-dehydroquinate dehydratase / shikimate dehydrogenase: Bathy07g01610.
5. Shikimate => Shikimate 3-phosphate. ATP + Shikimate <=> ADP + Shikimate 3-phosphate (R02412, EC 2.7.1.71). Catalysed by shikimate kinase: Bathy06g03180.
6. Shikimate 3-phosphate => 5-O-(1-Carboxyvinyl)-3-phosphoshikimate. Phosphoenolpyruvate + Shikimate 3-phosphate <=> Orthophosphate + 5-O-(1-Carboxyvinyl)-3-phosphoshikimate (R03460, EC 2.5.1.19). Catalysed by 3-phosphoshikimate 1-carboxyvinyltransferase: Bathy12g01190.
7. 5-O-(1-Carboxyvinyl)-3-phosphoshikimate => Chorismate. 5-O-(1-Carboxyvinyl)-3-phosphoshikimate <=> Chorismate + Orthophosphate (R01714, EC 4.2.3.5). Catalysed by chorismate synthase: Bathy03g02150.

## Tryptophan biosynthesis, chorismate => tryptophan (module M00023, complete in this genome)
1. Chorismate => Anthranilate. Chorismate + Ammonia <=> Anthranilate + Pyruvate + H2O (R00985, EC 4.1.3.27). Catalysed by anthranilate synthase component I: Bathy02g04730; anthranilate synthase component II: Bathy11g02540. Alternatively: Chorismate + L-Glutamine <=> Anthranilate + Pyruvate + L-Glutamate (R00986, EC 4.1.3.27). Catalysed by anthranilate synthase component I: Bathy02g04730; anthranilate synthase component II: Bathy11g02540.
2. Anthranilate => N-(5-Phospho-D-ribosyl)anthranilate. N-(5-Phospho-D-ribosyl)anthranilate + Diphosphate <=> Anthranilate + 5-Phospho-alpha-D-ribose 1-diphosphate (R01073, EC 2.4.2.18). Catalysed by anthranilate phosphoribosyltransferase: Bathy05g01720.
3. N-(5-Phospho-D-ribosyl)anthranilate <=> 1-(2-Carboxyphenylamino)-1-deoxy-D-ribulose 5-phosphate (R03509, EC 5.3.1.24). Catalysed by phosphoribosylanthranilate isomerase: Bathy13g00220.
4. 1-(2-Carboxyphenylamino)-1-deoxy-D-ribulose 5-phosphate => Indoleglycerol phosphate. 1-(2-Carboxyphenylamino)-1-deoxy-D-ribulose 5-phosphate <=> Indoleglycerol phosphate + CO2 + H2O (R03508, EC 4.1.1.48). Catalysed by indole-3-glycerol phosphate synthase: Bathy05g04570.
5. Indoleglycerol phosphate => L-Tryptophan. L-Serine + Indoleglycerol phosphate <=> L-Tryptophan + D-Glyceraldehyde 3-phosphate + H2O (R02722, EC 4.2.1.20). Catalysed by tryptophan synthase alpha chain: Bathy18g00920; tryptophan synthase beta chain: Bathy04g04240.

## Ornithine biosynthesis, glutamate => ornithine (module M00028, complete in this genome)
1. L-Glutamate => N-Acetyl-L-glutamate. Acetyl-CoA + L-Glutamate <=> CoA + N-Acetyl-L-glutamate (R00259, EC 2.3.1.1). Catalysed by glutamate N-acetyltransferase / amino-acid N-acetyltransferase: Bathy01g07200; amino-acid N-acetyltransferase: Bathy01g07010.
2. N-Acetyl-L-glutamate => N-Acetyl-L-glutamate 5-phosphate. ATP + N-Acetyl-L-glutamate <=> ADP + N-Acetyl-L-glutamate 5-phosphate (R02649, EC 2.7.2.8). Catalysed by acetylglutamate kinase: Bathy12g01680.
3. N-Acetyl-L-glutamate 5-phosphate => N-Acetyl-L-glutamate 5-semialdehyde. N-Acetyl-L-glutamate 5-semialdehyde + Orthophosphate + NADP+ <=> N-Acetyl-L-glutamate 5-phosphate + NADPH + H+ (R03443, EC 1.2.1.38). Catalysed by N-acetyl-gamma-glutamyl-phosphate reductase: Bathy12g00930.
4. N-Acetyl-L-glutamate 5-semialdehyde => N-Acetylornithine. N-Acetylornithine + 2-Oxoglutarate <=> N-Acetyl-L-glutamate 5-semialdehyde + L-Glutamate (R02283, EC 2.6.1.11). Catalysed by acetylornithine aminotransferase: Bathy12g03110.
5. N-Acetylornithine => L-Ornithine. N-Acetylornithine + H2O <=> Acetate + L-Ornithine (R00669, EC 3.5.1.16). Catalysed by acetylornithine deacetylase: Bathy03g01940. Alternatively: N-Acetylornithine + L-Glutamate <=> L-Ornithine + N-Acetyl-L-glutamate (R02282, EC 2.3.1.35). Catalysed by glutamate N-acetyltransferase / amino-acid N-acetyltransferase: Bathy01g07200.

## Glycolysis, core module involving three-carbon compounds (module M00002, complete in this genome)
1. Glycerone phosphate <=> D-Glyceraldehyde 3-phosphate. D-Glyceraldehyde 3-phosphate <=> Glycerone phosphate (R01015, EC 5.3.1.1). Catalysed by triosephosphate isomerase (TIM): Bathy10g04140, Bathy12g01650.
2. D-Glyceraldehyde 3-phosphate <=> 3-Phospho-D-glyceroyl phosphate. D-Glyceraldehyde 3-phosphate + Orthophosphate + NAD+ <=> 3-Phospho-D-glyceroyl phosphate + NADH + H+ (R01061, EC 1.2.1.12). Catalysed by glyceraldehyde 3-phosphate dehydrogenase (phosphorylating): Bathy12g01480.
3. 3-Phospho-D-glyceroyl phosphate <=> 3-Phospho-D-glycerate. ATP + 3-Phospho-D-glycerate <=> ADP + 3-Phospho-D-glyceroyl phosphate (R01512, EC 2.7.2.3). Catalysed by phosphoglycerate kinase: Bathy03g01660, Bathy05g00620.
4. 3-Phospho-D-glycerate <=> 2-Phospho-D-glycerate. 2-Phospho-D-glycerate <=> 3-Phospho-D-glycerate (R01518, EC 5.4.2.12). Catalysed by 2,3-bisphosphoglycerate-independent phosphoglycerate mutase: Bathy01g05390.
5. 2-Phospho-D-glycerate <=> Phosphoenolpyruvate. 2-Phospho-D-glycerate <=> Phosphoenolpyruvate + H2O (R00658, EC 4.2.1.11). Catalysed by enolase 1/2/3: Bathy01g01440.
6. Phosphoenolpyruvate => Pyruvate. ATP + Pyruvate <=> ADP + Phosphoenolpyruvate (R00200, EC 2.7.1.40). Catalysed by pyruvate kinase: Bathy06g05010, Bathy07g04060, Bathy07g04780, Bathy07g04850, Bathy09g02100, Bathy17g00420.

## Pentose phosphate pathway, non-oxidative phase, fructose-6P => ribose-5P (module M00007, complete in this genome)
1. D-Fructose 6-phosphate + D-Glyceraldehyde 3-phosphate <=> D-Erythrose 4-phosphate + D-Xylulose 5-phosphate (R01067, EC 2.2.1.1). Catalysed by transketolase: Bathy17g02080.
2. D-Erythrose 4-phosphate + D-Fructose 6-phosphate <=> Sedoheptulose 7-phosphate + D-Glyceraldehyde 3-phosphate. Sedoheptulose 7-phosphate + D-Glyceraldehyde 3-phosphate <=> D-Erythrose 4-phosphate + D-Fructose 6-phosphate (R08575, EC 2.2.1.2). Catalysed by transaldolase: Bathy12g00360.
3. Sedoheptulose 7-phosphate + D-Glyceraldehyde 3-phosphate <=> D-Ribose 5-phosphate + D-Xylulose 5-phosphate (R01641, EC 2.2.1.1). Catalysed by transketolase: Bathy17g02080.
4. D-Xylulose 5-phosphate <=> D-Ribulose 5-phosphate. D-Ribulose 5-phosphate <=> D-Xylulose 5-phosphate (R01529, EC 5.1.3.1). Catalysed by ribulose-phosphate 3-epimerase: Bathy01g06330, Bathy05g01670, Bathy05g01770.
5. D-Ribulose 5-phosphate <=> D-Ribose 5-phosphate. D-Ribose 5-phosphate <=> D-Ribulose 5-phosphate (R01056, EC 5.3.1.6). Catalysed by ribose 5-phosphate isomerase A: Bathy03g04860.

## Phenylalanine biosynthesis, chorismate => arogenate => phenylalanine (module M00910, complete in this genome)
1. Chorismate <=> Prephenate (R01715, EC 5.4.99.5). Catalysed by chorismate mutase: Bathy01g07110.
2. Prephenate => L-Arogenate. Oxaloacetate + L-Arogenate <=> L-Aspartate + Prephenate (R01731, EC 2.6.1.78). Catalysed by bifunctional aspartate aminotransferase and glutamate/aspartate-prephenate aminotransferase: Bathy07g04340. Alternatively: L-Arogenate + 2-Oxoglutarate <=> Prephenate + L-Glutamate (R07276, EC 2.6.1.79). Catalysed by bifunctional aspartate aminotransferase and glutamate/aspartate-prephenate aminotransferase: Bathy07g04340.
3. L-Arogenate => L-Phenylalanine. L-Arogenate <=> L-Phenylalanine + H2O + CO2 (R00691, EC 4.2.1.51, 4.2.1.91). Catalysed by arogenate/prephenate dehydratase: Bathy01g01110.

## Serine biosynthesis, glycerate-3P => serine (module M00020, complete in this genome)
1. 3-Phospho-D-glycerate <=> 3-Phosphonooxypyruvate. 3-Phospho-D-glycerate + NAD+ <=> 3-Phosphonooxypyruvate + NADH + H+ (R01513, EC 1.1.1.95). Catalysed by D-3-phosphoglycerate dehydrogenase / 2-oxoglutarate reductase: Bathy14g01080.
2. 3-Phosphonooxypyruvate <=> O-Phospho-L-serine. O-Phospho-L-serine + 2-Oxoglutarate <=> 3-Phosphonooxypyruvate + L-Glutamate (R04173, EC 2.6.1.52). Catalysed by phosphoserine aminotransferase: Bathy09g03410.
3. O-Phospho-L-serine => L-Serine. O-Phospho-L-serine + H2O <=> L-Serine + Orthophosphate (R00582, EC 3.1.3.3). Catalysed by phosphoserine phosphatase: Bathy04g03700.

## Proline biosynthesis, glutamate => proline (module M00015, complete in this genome)
1. L-Glutamate => L-Glutamyl 5-phosphate. ATP + L-Glutamate <=> ADP + L-Glutamyl 5-phosphate (R00239, EC 2.7.2.11). Catalysed by glutamate 5-kinase: Bathy08g00220, Bathy10g03330; delta-1-pyrroline-5-carboxylate synthetase: Bathy11g02660.
2. L-Glutamyl 5-phosphate => L-Glutamate 5-semialdehyde. L-Glutamate 5-semialdehyde + Orthophosphate + NADP+ <=> L-Glutamyl 5-phosphate + NADPH + H+ (R03313, EC 1.2.1.41). Catalysed by delta-1-pyrroline-5-carboxylate synthetase: Bathy11g02660.
3. L-Glutamate 5-semialdehyde => (S)-1-Pyrroline-5-carboxylate. L-Glutamate 5-semialdehyde <=> (S)-1-Pyrroline-5-carboxylate + H2O (R03314). Non-enzymatic.
4. (S)-1-Pyrroline-5-carboxylate => L-Proline. L-Proline + NADP+ <=> (S)-1-Pyrroline-5-carboxylate + NADPH + H+ (R01251, EC 1.5.1.2). Catalysed by pyrroline-5-carboxylate reductase: Bathy02g05910, Bathy06g00050.

## Arginine biosynthesis, ornithine => arginine (module M00844, complete in this genome)
1. Carbamoyl phosphate + L-Ornithine => L-Citrulline. Carbamoyl phosphate + L-Ornithine <=> Orthophosphate + L-Citrulline (R01398, EC 2.1.3.3). Catalysed by ornithine carbamoyltransferase: Bathy01g01340.
2. L-Citrulline + L-Aspartate => N-(L-Arginino)succinate. ATP + L-Citrulline + L-Aspartate <=> AMP + Diphosphate + N-(L-Arginino)succinate (R01954, EC 6.3.4.5). Catalysed by argininosuccinate synthase: Bathy16g02340.
3. N-(L-Arginino)succinate => L-Arginine + Fumarate. N-(L-Arginino)succinate <=> Fumarate + L-Arginine (R01086, EC 4.3.2.1). Catalysed by argininosuccinate lyase: Bathy09g04510.

## Cysteine biosynthesis, serine => cysteine (module M00021, complete in this genome)
1. L-Serine => O-Acetyl-L-serine. L-Serine + Acetyl-CoA <=> O-Acetyl-L-serine + CoA (R00586, EC 2.3.1.30). Catalysed by serine O-acetyltransferase: Bathy06g00150, Bathy13g01000, Bathy15g00760.
2. O-Acetyl-L-serine + Hydrogen sulfide => L-Cysteine. O-Acetyl-L-serine + Hydrogen sulfide <=> L-Cysteine + Acetate (R00897, EC 2.5.1.47). Catalysed by cysteine synthase: Bathy05g05040, Bathy09g04590; O-acetylhomoserine/O-acetylserine sulfhydrylase: Bathy02g02290.

## Valine/isoleucine biosynthesis, pyruvate => valine / 2-oxobutanoate => isoleucine (module M00019, partly present)
1. Pyruvate => (S)-2-Acetolactate. (S)-2-Acetolactate + CO2 <=> 2 Pyruvate (R00226, EC 2.2.1.6). Catalysed by acetolactate synthase I/II/III large subunit: Bathy02g02940, Bathy16g01670.
2. (S)-2-Acetolactate <=> 3-Hydroxy-3-methyl-2-oxobutanoic acid (R05071, EC 1.1.1.86). Catalysed by ketol-acid reductoisomerase: Bathy09g02530.
3. 3-Hydroxy-3-methyl-2-oxobutanoic acid => (R)-2,3-Dihydroxy-3-methylbutanoate. (R)-2,3-Dihydroxy-3-methylbutanoate + NADP+ <=> 3-Hydroxy-3-methyl-2-oxobutanoic acid + NADPH + H+ (R04440, EC 1.1.1.86). Catalysed by ketol-acid reductoisomerase: Bathy09g02530.
- Alternative to steps 2-3: (S)-2-Acetolactate => (R)-2,3-Dihydroxy-3-methylbutanoate. (R)-2,3-Dihydroxy-3-methylbutanoate + NADP+ <=> (S)-2-Acetolactate + NADPH + H+ (R04439, EC 1.1.1.86). Catalysed by ketol-acid reductoisomerase: Bathy09g02530.
4. (R)-2,3-Dihydroxy-3-methylbutanoate => 3-Methyl-2-oxobutanoic acid. (R)-2,3-Dihydroxy-3-methylbutanoate <=> 3-Methyl-2-oxobutanoic acid + H2O (R04441, EC 4.2.1.9). Catalysed by dihydroxy-acid dehydratase: Bathy09g04140.
5. 3-Methyl-2-oxobutanoic acid <=> L-Valine. L-Valine + 2-Oxoglutarate <=> 3-Methyl-2-oxobutanoic acid + L-Glutamate (R01214, EC 2.6.1.42). Catalysed by branched-chain amino acid aminotransferase: Bathy01g05190, Bathy08g04380.
6. New starting compound: 2-Oxobutanoate => (S)-2-Aceto-2-hydroxybutanoate. Pyruvate + 2-Oxobutanoate <=> (S)-2-Aceto-2-hydroxybutanoate + CO2 (R08648, EC 2.2.1.6). Catalysed by acetolactate synthase I/II/III large subunit: Bathy02g02940, Bathy16g01670.
7. (S)-2-Aceto-2-hydroxybutanoate <=> (R)-3-Hydroxy-3-methyl-2-oxopentanoate (R05069, EC 1.1.1.86). Catalysed by ketol-acid reductoisomerase: Bathy09g02530.
8. (R)-3-Hydroxy-3-methyl-2-oxopentanoate => (R)-2,3-Dihydroxy-3-methylpentanoate. (R)-2,3-Dihydroxy-3-methylpentanoate + NADP+ <=> (R)-3-Hydroxy-3-methyl-2-oxopentanoate + NADPH + H+ (R05068, EC 1.1.1.86). Catalysed by ketol-acid reductoisomerase: Bathy09g02530.
9. (R)-2,3-Dihydroxy-3-methylpentanoate => (S)-3-Methyl-2-oxopentanoic acid. (R)-2,3-Dihydroxy-3-methylpentanoate <=> (S)-3-Methyl-2-oxopentanoic acid + H2O (R05070, EC 4.2.1.9). Catalysed by dihydroxy-acid dehydratase: Bathy09g04140.
10. (S)-3-Methyl-2-oxopentanoic acid <=> L-Isoleucine. L-Isoleucine + 2-Oxoglutarate <=> (S)-3-Methyl-2-oxopentanoic acid + L-Glutamate (R02199, EC 2.6.1.42). Catalysed by branched-chain amino acid aminotransferase: Bathy01g05190, Bathy08g04380.

## Histidine biosynthesis, PRPP => histidine (module M00026, partly present)
1. 5-Phospho-alpha-D-ribose 1-diphosphate => 1-(5-Phospho-D-ribosyl)-ATP. 1-(5-Phospho-D-ribosyl)-ATP + Diphosphate <=> ATP + 5-Phospho-alpha-D-ribose 1-diphosphate (R01071, EC 2.4.2.17). Catalysed by ATP phosphoribosyltransferase: Bathy01g01900.
2. 1-(5-Phospho-D-ribosyl)-ATP => Phosphoribosyl-AMP. 1-(5-Phospho-D-ribosyl)-ATP + H2O <=> Phosphoribosyl-AMP + Diphosphate (R04035, EC 3.6.1.31). Catalysed by phosphoribosyl-AMP cyclohydrolase / phosphoribosyl-ATP pyrophosphohydrolase: Bathy03g01470.
3. Phosphoribosyl-AMP => 5-(5-Phospho-D-ribosylaminoformimino)-1-(5-phosphoribosyl)-imidazole-4-carboxamide. Phosphoribosyl-AMP + H2O <=> 5-(5-Phospho-D-ribosylaminoformimino)-1-(5-phosphoribosyl)-imidazole-4-carboxamide (R04037, EC 3.5.4.19). Catalysed by phosphoribosyl-AMP cyclohydrolase / phosphoribosyl-ATP pyrophosphohydrolase: Bathy03g01470.
4. 5-(5-Phospho-D-ribosylaminoformimino)-1-(5-phosphoribosyl)-imidazole-4-carboxamide <=> N-(5'-Phospho-D-1'-ribulosylformimino)-5-amino-1-(5''-phospho-D-ribosyl)-4-imidazolecarboxamide (R04640, EC 5.3.1.16). Catalysed by phosphoribosylformimino-5-aminoimidazole carboxamide ribotide isomerase: Bathy17g00440.
5. N-(5'-Phospho-D-1'-ribulosylformimino)-5-amino-1-(5''-phospho-D-ribosyl)-4-imidazolecarboxamide => D-erythro-1-(Imidazol-4-yl)glycerol 3-phosphate. N-(5'-Phospho-D-1'-ribulosylformimino)-5-amino-1-(5''-phospho-D-ribosyl)-4-imidazolecarboxamide + L-Glutamine <=> D-erythro-1-(Imidazol-4-yl)glycerol 3-phosphate + 1-(5'-Phosphoribosyl)-5-amino-4-imidazolecarboxamide + L-Glutamate (R04558, EC 4.3.2.10). Catalysed by imidazole glycerol-phosphate synthase: Bathy18g01500.
6. D-erythro-1-(Imidazol-4-yl)glycerol 3-phosphate => 3-(Imidazol-4-yl)-2-oxopropyl phosphate. Reaction R03457. No gene is listed for this step.
7. 3-(Imidazol-4-yl)-2-oxopropyl phosphate => L-Histidinol phosphate. L-Histidinol phosphate + 2-Oxoglutarate <=> 3-(Imidazol-4-yl)-2-oxopropyl phosphate + L-Glutamate (R03243, EC 2.6.1.9). Catalysed by histidinol-phosphate aminotransferase: HPA1 (Bathy14g02340).
8. L-Histidinol phosphate => L-Histidinol. L-Histidinol phosphate + H2O <=> L-Histidinol + Orthophosphate (R03013, EC 3.1.3.15). Catalysed by inositol-phosphate phosphatase / L-galactose 1-phosphate phosphatase / histidinol-phosphatase: Bathy03g03320.
9. L-Histidinol => L-Histidinal. L-Histidinol + NAD+ <=> L-Histidinal + NADH + H+ (R03012, EC 1.1.1.23). Catalysed by histidinol dehydrogenase: Bathy15g01800.
10. L-Histidinal => L-Histidine. L-Histidinal + H2O + NAD+ <=> L-Histidine + NADH + H+ (R01163, EC 1.1.1.23). Catalysed by histidinol dehydrogenase: Bathy15g01800.

## Lysine biosynthesis, DAP aminotransferase pathway, aspartate => lysine (module M00527, partly present)
1. L-Aspartate => 4-Phospho-L-aspartate. Reaction R00480 (Bathy01g01500, Bathy10g00930), as in step 1 of module M00017.
2. 4-Phospho-L-aspartate => L-Aspartate 4-semialdehyde. Reaction R02291 (Bathy01g02460), as in step 2 of module M00017.
3. L-Aspartate 4-semialdehyde => (2S,4S)-4-Hydroxy-2,3,4,5-tetrahydrodipicolinate. L-Aspartate 4-semialdehyde + Pyruvate <=> (2S,4S)-4-Hydroxy-2,3,4,5-tetrahydrodipicolinate + H2O (R10147, EC 4.3.3.7). Catalysed by 4-hydroxy-tetrahydrodipicolinate synthase: Bathy14g01090.
4. (2S,4S)-4-Hydroxy-2,3,4,5-tetrahydrodipicolinate => 2,3,4,5-Tetrahydrodipicolinate. Reaction R04198 or R04199. No gene is listed for this step.
5. 2,3,4,5-Tetrahydrodipicolinate => LL-2,6-Diaminoheptanedioate. LL-2,6-Diaminoheptanedioate + 2-Oxoglutarate <=> 2,3,4,5-Tetrahydrodipicolinate + L-Glutamate + H2O (R07613, EC 2.6.1.83). Catalysed by LL-diaminopimelate aminotransferase: Bathy06g02250.
6. LL-2,6-Diaminoheptanedioate <=> meso-2,6-Diaminoheptanedioate (R02735, EC 5.1.1.7). Catalysed by diaminopimelate epimerase: Bathy03g01700.
7. meso-2,6-Diaminoheptanedioate => L-Lysine. meso-2,6-Diaminoheptanedioate <=> L-Lysine + CO2 (R00451, EC 4.1.1.20). Catalysed by diaminopimelate decarboxylase: Bathy09g01070.

## Phenylalanine biosynthesis, chorismate => phenylpyruvate => phenylalanine (module M00024, partly present)
1. Chorismate => Prephenate. Reaction R01715 (Bathy01g07110), as in step 1 of module M00910.
2. Prephenate => Phenylpyruvate. Prephenate <=> Phenylpyruvate + H2O + CO2 (R01373, EC 4.2.1.51, 4.2.1.91). Catalysed by arogenate/prephenate dehydratase: Bathy01g01110.
3. Phenylpyruvate => L-Phenylalanine. L-Phenylalanine + 2-Oxoglutarate <=> Phenylpyruvate + L-Glutamate (R00694, EC 2.6.1.1, 2.6.1.9). Catalysed by histidinol-phosphate aminotransferase: HPA1; aspartate aminotransferase, mitochondrial: Bathy12g02090; bifunctional aspartate aminotransferase and glutamate/aspartate-prephenate aminotransferase: Bathy07g04340.

## Formaldehyde assimilation, ribulose monophosphate pathway (module M00345, partly present)
1. D-Ribulose 5-phosphate + Formaldehyde <=> D-arabino-Hex-3-ulose 6-phosphate. Reaction R05338. No gene is listed for this step.
2. D-arabino-Hex-3-ulose 6-phosphate <=> D-Fructose 6-phosphate. Reaction R05339. No gene is listed for this step.
3. D-Fructose 6-phosphate <=> D-Fructose 1,6-bisphosphate. ATP + D-Fructose 6-phosphate <=> ADP + D-Fructose 1,6-bisphosphate (R00756, EC 2.7.1.11). Catalysed by 6-phosphofructokinase 1: Bathy12g00980.
4. D-Fructose 1,6-bisphosphate <=> D-Glyceraldehyde 3-phosphate. D-Fructose 1,6-bisphosphate <=> Glycerone phosphate + D-Glyceraldehyde 3-phosphate (R01068, EC 4.1.2.13). Catalysed by fructose-bisphosphate aldolase, class I: Bathy06g02350, Bathy08g01580, Bathy08g04070; fructose-bisphosphate aldolase, class II: Bathy11g01440.

## Further reactions
- N-Acetyl-L-citrulline => L-Citrulline. N-Acetyl-L-citrulline + H2O <=> Acetate + L-Citrulline (R09107, EC 3.5.1.16). Catalysed by acetylornithine deacetylase: Bathy03g01940.
- L-Threonine => 2-Oxobutanoate. L-Threonine <=> 2-Oxobutanoate + Ammonia (R00996, EC 4.3.1.19). Catalysed by threonine dehydratase: Bathy03g00160, Bathy07g03260; L-serine/L-threonine ammonia-lyase: Bathy03g02060.
- L-Methionine => S-Adenosyl-L-methionine. Orthophosphate + Diphosphate + S-Adenosyl-L-methionine <=> ATP + L-Methionine + H2O (R00177, EC 2.5.1.6). Catalysed by S-adenosylmethionine synthetase: Bathy02g02120.
- O-Phospho-L-homoserine => L-Threonine. O-Phospho-L-homoserine + H2O <=> L-Threonine + Orthophosphate (R01466, EC 4.2.3.1). Catalysed by threonine synthase: Bathy18g00360.
- D-erythro-3-Methylmalate => 2-Oxobutanoate. 2-Oxobutanoate + CO2 + NADH + H+ <=> D-erythro-3-Methylmalate + NAD+ (R00994, EC 1.1.1.85). Catalysed by 3-isopropylmalate dehydrogenase: Bathy12g02610.
- 3-(4-Hydroxyphenyl)pyruvate => L-Tyrosine. L-Tyrosine + 2-Oxoglutarate <=> 3-(4-Hydroxyphenyl)pyruvate + L-Glutamate (R00734, EC 2.6.1.1, 2.6.1.9). Catalysed by histidinol-phosphate aminotransferase: HPA1; aspartate aminotransferase, mitochondrial: Bathy12g02090; bifunctional aspartate aminotransferase and glutamate/aspartate-prephenate aminotransferase: Bathy07g04340.
- L-Arogenate => L-Tyrosine. L-Arogenate + NADP+ <=> L-Tyrosine + CO2 + NADPH + H+ (R00733, EC 1.3.1.78). Catalysed by arogenate dehydrogenase (NADP+), plant: Bathy14g02110.
- Oxaloacetate + Acetyl-CoA => Citrate. Citrate + CoA <=> Acetyl-CoA + H2O + Oxaloacetate (R00351, EC 2.3.3.1). Catalysed by citrate synthase: Bathy06g01110, Bathy06g03400.
- D-Ribose 5-phosphate => 5-Phospho-alpha-D-ribose 1-diphosphate. ATP + D-Ribose 5-phosphate <=> AMP + 5-Phospho-alpha-D-ribose 1-diphosphate (R01049, EC 2.7.6.1). Catalysed by ribose-phosphate pyrophosphokinase: Bathy11g03560.
- Pyruvate => Oxaloacetate. ATP + Pyruvate + HCO3- <=> ADP + Orthophosphate + Oxaloacetate (R00344, EC 6.4.1.1). Catalysed by pyruvate carboxylase: Bathy04g00980.
- 3-Methyl-2-oxobutanoic acid => alpha-Isopropylmalate. alpha-Isopropylmalate + CoA <=> Acetyl-CoA + 3-Methyl-2-oxobutanoic acid + H2O (R01213, EC 2.3.3.13). Catalysed by 2-isopropylmalate synthase: Bathy10g04220, Bathy15g01310.
- alpha-Isopropylmalate => (2R,3S)-3-Isopropylmalate. (2R,3S)-3-Isopropylmalate <=> alpha-Isopropylmalate (R10170, EC 4.2.1.33). Catalysed by 3-isopropylmalate dehydratase: Bathy01g00570.
- (2R,3S)-3-Isopropylmalate => 4-Methyl-2-oxopentanoate. (2R,3S)-3-Isopropylmalate + NAD+ <=> 4-Methyl-2-oxopentanoate + CO2 + NADH + H+ (R10052, EC 1.1.1.85). Catalysed by 3-isopropylmalate dehydrogenase: Bathy12g02610.
- L-Aspartate <=> Oxaloacetate. L-Aspartate + 2-Oxoglutarate <=> Oxaloacetate + L-Glutamate (R00355, EC 2.6.1.1). Catalysed by aspartate aminotransferase, mitochondrial: Bathy12g02090.
- L-Glutamate => L-Glutamine. ATP + L-Glutamate + Ammonia <=> ADP + Orthophosphate + L-Glutamine (R00253, EC 6.3.1.2). Catalysed by glutamine synthetase: Bathy01g02790.
- L-Threonine <=> Glycine. L-Threonine <=> Glycine + Acetaldehyde (R00751, EC 4.1.2.48). Catalysed by threonine aldolase: Bathy01g07220.
- Glycine <=> L-Serine. 5,10-Methylenetetrahydrofolate + Glycine + H2O <=> Tetrahydrofolate + L-Serine (R00945, EC 2.1.2.1). Catalysed by glycine hydroxymethyltransferase: Bathy06g02150, Bathy12g00140, Bathy12g01640.
- L-Serine => Pyruvate. L-Serine <=> Pyruvate + Ammonia (R00220, EC 4.3.1.17, 4.3.1.19). Catalysed by threonine dehydratase: Bathy03g00160, Bathy07g03260; L-serine/L-threonine ammonia-lyase: Bathy03g02060.
- 2-Oxoglutarate <=> L-Glutamate. L-Alanine + 2-Oxoglutarate <=> Pyruvate + L-Glutamate (R00258, EC 2.6.1.2). Catalysed by alanine transaminase: Bathy09g02960.
- (S)-1-Pyrroline-5-carboxylate => L-Proline. L-Proline + NAD+ <=> (S)-1-Pyrroline-5-carboxylate + NADH + H+ (R01248, EC 1.5.1.2). Catalysed by pyrroline-5-carboxylate reductase: Bathy02g05910, Bathy06g00050.
- O-Phospho-L-serine => L-Cysteine. O-Phospho-L-serine + Hydrogen sulfide <=> L-Cysteine + Orthophosphate (R07274, EC 2.5.1.47). Catalysed by cysteine synthase: Bathy05g05040, Bathy09g04590.
- L-Histidinol => L-Histidine. L-Histidinol + 2 NAD+ + H2O <=> L-Histidine + 2 NADH + 2 H+ (R01158, EC 1.1.1.23). Catalysed by histidinol dehydrogenase: Bathy15g01800.
- L-Leucine <=> 4-Methyl-2-oxopentanoate. L-Leucine + 2-Oxoglutarate <=> 4-Methyl-2-oxopentanoate + L-Glutamate (R01090, EC 2.6.1.42). Catalysed by branched-chain amino acid aminotransferase: Bathy01g05190, Bathy08g04380.

## Modules complete in this genome
- Serine biosynthesis, glycerate-3P => serine (M00020)
- Cysteine biosynthesis, serine => cysteine (M00021)
- Shikimate pathway, phosphoenolpyruvate + erythrose-4P => chorismate (M00022)
- Tryptophan biosynthesis, chorismate => tryptophan (M00023)
- Ornithine biosynthesis, glutamate => ornithine (M00028)
- Tyrosine biosynthesis, chorismate => arogenate => tyrosine (M00040)
- Glycolysis, core module involving three-carbon compounds (M00002)
- PRPP biosynthesis, ribose-5P => PRPP (M00005)
- Pentose phosphate pathway, non-oxidative phase, fructose-6P => ribose-5P (M00007)
- Proline biosynthesis, glutamate => proline (M00015)
- Methionine biosynthesis, aspartate => homoserine => methionine (M00017)
- Threonine biosynthesis, aspartate => homoserine => threonine (M00018)
- Leucine biosynthesis, 2-oxoisovalerate => 2-oxoisocaproate (M00432)
- Arginine biosynthesis, ornithine => arginine (M00844)
- Phenylalanine biosynthesis, chorismate => arogenate => phenylalanine (M00910)
